(8E,10E)-dodeca-8,10-dienol biosynthesis in an organism or community that the file does not name
Subsystem of filtered-Reactions.tbl (DriesClose/Validation-PaRMMoSaHN), a genome-scale metabolic model of an organism or community that the file does not name. It holds 31 reactions and 6 genes.

1. Succinyl-CoA:acetyl-CoA C-acyltransferase, EC 2.3.1.9, 2.3.1.16
   CoA + 3-Oxoadipyl-CoA -> Acetyl-CoA + Succinyl-CoA  (cytosol)
   Genes: NOEMGP_10645 or NOEMGP_14215 or NOEMGP_15040

2. acetyl-CoA:propanoyl-CoA 2-C-acetyltransferase, EC 2.3.1.9, 2.3.1.16
   Acetyl-CoA + Propionyl-CoA <-> CoA + 2-Methylacetoacetyl-CoA  (cytosol)
   Genes: NOEMGP_10645 or NOEMGP_14215 or NOEMGP_15040

3. butanoyl-CoA:acetyl-CoA C-butanoyltransferase, EC 2.3.1.9, 2.3.1.16
   Acetyl-CoA + Butyryl-CoA <-> CoA + 3-Oxohexanoyl-CoA  (cytosol)
   Genes: NOEMGP_10645 or NOEMGP_14215 or NOEMGP_15040

4. (S)-Hydroxyhexanoyl-CoA:NAD+ oxidoreductase, EC 1.1.1.35
   NAD + (S)-Hydroxyhexanoyl-CoA <-> H+ + NADH + 3-Oxohexanoyl-CoA  (cytosol)
   Genes: NOEMGP_10635 or NOEMGP_14205 or NOEMGP_15045

5. Octanoyl-CoA:acetyl-CoA C-acyltransferase, EC 2.3.1.9, 2.3.1.16
   Acetyl-CoA + Octanoyl-CoA <-> CoA + 3-Oxodecanoyl-CoA  (cytosol)
   Genes: NOEMGP_10645 or NOEMGP_14215 or NOEMGP_15040

6. (S)-Hydroxydecanoyl-CoA:NAD+ oxidoreductase, EC 1.1.1.35
   NAD + (S)-Hydroxydecanoyl-CoA <-> H+ + NADH + 3-Oxodecanoyl-CoA  (cytosol)
   Genes: NOEMGP_10635 or NOEMGP_14205 or NOEMGP_15045

7. myristoyl-CoA:acetylCoA C-myristoyltransferase, EC 2.3.1.9, 2.3.1.16
   Acetyl-CoA + Myristoyl-CoA <-> CoA + 3-Oxopalmitoyl-CoA  (cytosol)
   Genes: NOEMGP_10645 or NOEMGP_14215 or NOEMGP_15040

8. (S)-3-Hydroxyhexadecanoyl-CoA:NAD+ oxidoreductase, EC 1.1.1.35
   NAD + (S)-3-Hydroxyhexadecanoyl-CoA <-> H+ + NADH + 3-Oxopalmitoyl-CoA  (cytosol)
   Genes: NOEMGP_10635 or NOEMGP_14205 or NOEMGP_15045

9. Decanoyl-CoA:acetyl-CoA C-acyltransferase, EC 2.3.1.9, 2.3.1.16
   Acetyl-CoA + Decanoyl-CoA <-> CoA + 3-Oxododecanoyl-CoA  (cytosol)
   Genes: NOEMGP_10645 or NOEMGP_14215 or NOEMGP_15040

10. (S)-3-Hydroxydodecanoyl-CoA:NAD+ oxidoreductase, EC 1.1.1.35
   NAD + (S)-3-Hydroxydodecanoyl-CoA <-> H+ + NADH + 3-Oxododecanoyl-CoA  (cytosol)
   Genes: NOEMGP_10635 or NOEMGP_14205 or NOEMGP_15045

11. Hexanoyl-CoA:acetyl-CoA C-acyltransferase, EC 2.3.1.9, 2.3.1.16
   Acetyl-CoA + Hexanoyl-CoA <-> CoA + 3-Oxooctanoyl-CoA  (cytosol)
   Genes: NOEMGP_10645 or NOEMGP_14215 or NOEMGP_15040

12. (S)-Hydroxyoctanoyl-CoA:NAD+ oxidoreductase, EC 1.1.1.35
   NAD + (S)-Hydroxyoctanoyl-CoA <-> H+ + NADH + 3-Oxooctanoyl-CoA  (cytosol)
   Genes: NOEMGP_10635 or NOEMGP_14205 or NOEMGP_15045

13. rxn03796, EC 2.3.1.9, 2.3.1.16
   CoA + Benzoyl acetyl-CoA <-> H+ + Acetyl-CoA + Benzoyl-CoA  (cytosol)
   Genes: NOEMGP_10645 or NOEMGP_14215 or NOEMGP_15040

14. Acyl-CoA:acetyl-CoA C-acyltransferase, EC 2.3.1.9, 2.3.1.16
   Acetyl-CoA + Acyl-CoA <-> CoA + 3-Oxoacyl-CoA  (cytosol)
   Genes: NOEMGP_10645 or NOEMGP_14215 or NOEMGP_15040

15. (3S)-3-Hydroxyacyl-CoA:NAD+ oxidoreductase, EC 1.1.1.35
   NAD + (S)-3-Hydroxyacyl-CoA <-> H+ + NADH + 3-Oxoacyl-CoA  (cytosol)
   Genes: NOEMGP_10635 or NOEMGP_14205 or NOEMGP_15045

16. Lauroyl-CoA:acetyl-CoA C-acyltransferase, EC 2.3.1.9, 2.3.1.16
   Acetyl-CoA + Lauroyl-CoA <-> CoA + 3-Oxotetradecanoyl-CoA  (cytosol)
   Genes: NOEMGP_10645 or NOEMGP_14215 or NOEMGP_15040

17. (S)-3-Hydroxytetradecanoyl-CoA:NAD+ oxidoreductase, EC 1.1.1.35
   H+ + NADH + 3-Oxotetradecanoyl-CoA -> NAD + (S)-3-Hydroxytetradecanoyl-CoA  (cytosol)
   Genes: NOEMGP_10635 or NOEMGP_14205 or NOEMGP_15045

18. rxn07681, EC 2.3.1.9, 2.3.1.16
   Acetyl-CoA + OPC6-CoA <-> CoA + 3-Oxo-OPC8-CoA  (cytosol)
   Genes: NOEMGP_10645 or NOEMGP_14215 or NOEMGP_15040

19. rxn07680, EC 1.1.1.35
   NAD + 3-Hydroxy-OPC8-CoA <-> H+ + NADH + 3-Oxo-OPC8-CoA  (cytosol)
   Genes: NOEMGP_10635 or NOEMGP_14205 or NOEMGP_15045

20. rxn07685, EC 2.3.1.9, 2.3.1.16
   Acetyl-CoA + OPC4-CoA <-> CoA + 3-Oxo-OPC6-CoA  (cytosol)
   Genes: NOEMGP_10645 or NOEMGP_14215 or NOEMGP_15040

21. rxn07684, EC 1.1.1.35
   NAD + 3-Hydroxy-OPC6-CoA <-> H+ + NADH + 3-Oxo-OPC6-CoA  (cytosol)
   Genes: NOEMGP_10635 or NOEMGP_14205 or NOEMGP_15045

22. rxn07689, EC 2.3.1.9, 2.3.1.16
   Acetyl-CoA + (+)-7-Isojasmonic acid CoA <-> CoA + 3-Oxo-OPC4-CoA  (cytosol)
   Genes: NOEMGP_10645 or NOEMGP_14215 or NOEMGP_15040

23. rxn07688, EC 1.1.1.35
   NAD + 3-Hydroxy-OPC4-CoA <-> H+ + NADH + 3-Oxo-OPC4-CoA  (cytosol)
   Genes: NOEMGP_10635 or NOEMGP_14205 or NOEMGP_15045

24. rxn07727, EC 2.3.1.9, 2.3.1.16
   Acetyl-CoA + (4Z,7Z,10Z,13Z,16Z,19Z)-Docosahexaenoyl-CoA <-> CoA + (6Z,9Z,12Z,15Z,18Z,21Z)-3-Oxotetracosahexa-6,9,12,15,18,21-enoyl-CoA  (cytosol)
   Genes: NOEMGP_10645 or NOEMGP_14215 or NOEMGP_15040

25. rxn07726, EC 1.1.1.35, 1.1.1.211
   NAD + (6Z,9Z,12Z,15Z,18Z,21Z)-3-Hydroxytetracosahexa-6,9,12,15,18,21- enoyl-CoA <-> H+ + NADH + (6Z,9Z,12Z,15Z,18Z,21Z)-3-Oxotetracosahexa-6,9,12,15,18,21-enoyl-CoA  (cytosol)
   Genes: NOEMGP_10635 or NOEMGP_14205 or NOEMGP_15045

26. rxn07743, EC 2.3.1.9, 2.3.1.16
   Acetyl-CoA + (4Z,7Z,10Z,13Z,16Z)-Docosapentaenoyl-CoA <-> CoA + (6Z,9Z,12Z,15Z,18Z)-3-Oxotetracosapenta-6,9,12,15,18-enoyl-CoA  (cytosol)
   Genes: NOEMGP_10645 or NOEMGP_14215 or NOEMGP_15040

27. rxn07742, EC 1.1.1.35, 1.1.1.211
   NAD + (6Z,9Z,12Z,15Z,18Z)-3-Hydroxytetracosapenta-6,9,12,15,18-enoyl-CoA <-> H+ + NADH + (6Z,9Z,12Z,15Z,18Z)-3-Oxotetracosapenta-6,9,12,15,18-enoyl-CoA  (cytosol)
   Genes: NOEMGP_10635 or NOEMGP_14205 or NOEMGP_15045

28. 7-methyl-3-oxo-6-octenoyl-CoA:acetyl-CoA C-acyltransferase, EC 2.3.1.9, 2.3.1.16
   CoA + 7-Methyl-3-oxo-6-octenoyl-CoA <-> Acetyl-CoA + 5-Methylhex-4-enoyl-CoA  (cytosol)
   Genes: NOEMGP_10645 or NOEMGP_14215 or NOEMGP_15040

29. 3-methylcrotonyl-CoA:acetyl-CoA C-acyltransferase, EC 2.3.1.9, 2.3.1.16
   CoA + 5-Methyl-3-oxo-4-hexenoyl-CoA <-> H+ + Acetyl-CoA + Dimethylacryloyl-CoA  (cytosol)
   Genes: NOEMGP_10645 or NOEMGP_14215 or NOEMGP_15040

30. acetyl-CoA C-acyltransferase, putative / 3-ketoacyl-CoA thiolase, putative, EC 2.3.1.9, 2.3.1.16
   CoA + 3alpha,7alpha-Dihydroxy-5beta-24-oxocholestanoyl-CoA -> Propionyl-CoA + Chenodeoxyglycocholoyl-CoA  (cytosol)
   Genes: NOEMGP_10645 or NOEMGP_14215 or NOEMGP_15040

31. 3-ketoacyl-CoA thiolase, EC 2.3.1.9, 2.3.1.16
   CoA + 3-Oxostearoyl-CoA -> H+ + Acetyl-CoA + Palmitoyl-CoA  (cytosol)
   Genes: NOEMGP_10645 or NOEMGP_14215 or NOEMGP_15040